One subsystem of Gut microbiome atlas model msp_0037, a genome-scale metabolic model of Bacteroides salyersiae (metagenomic species pangenome msp_0037): 15 reactions.
The model file names no subsystems; reactions are grouped by the subsystem or pathway that their identifiers have in BiGG, VMH, KEGG or MetaCyc, so a group may be only a fragment of its pathway.

1. (S)-Lactate:ferricytochrome-c 2-oxidoreductase, EC 1.1.2.3
   2 Cytochrome c3+ + L-Lactate => Pyruvate + 2 H+ + 2 Cytochrome c2+  (cytosol)

2. Acetyl-CoA:formate C-acetyltransferase, EC 2.3.1.54
   CoA + Pyruvate => Acetyl-CoA + Formate  (cytosol)

3. Acetyl-CoA hydrolase, EC 3.1.2.1
   H2O + Acetyl-CoA => CoA + Acetate + H+  (cytosol)

4. Acetyl-CoA:propanoate CoA-transferase, EC 2.8.3.1
   Acetyl-CoA + Propionate <=> Acetate + Propionyl-CoA  (cytosol)

5. (S)-Malate:NADP+ oxidoreductase(oxaloacetate-decarboxylating), EC 1.1.1.38, 1.1.1.39, 1.1.1.40, 4.1.1.3
   NAD + L-Malate <=> NADH + CO2 + Pyruvate  (cytosol)

6. (S)-Malate:NADP+ oxidoreductase(oxaloacetate-decarboxylating), EC 1.1.1.38, 1.1.1.39, 1.1.1.40, 4.1.1.3
   NADP + L-Malate <=> NADPH + CO2 + Pyruvate  (cytosol)

7. (R)-Lactate:NAD+ oxidoreductase, EC 1.1.1.28
   NADH + Pyruvate + H+ => NAD + D-Lactate  (cytosol)

8. ATP:pyruvate,orthophosphate phosphotransferase, EC 2.7.9.1
   PPi + AMP + Phosphoenolpyruvate => ATP + Phosphate + Pyruvate + H+  (cytosol)

9. Oxaloacetate carboxy-lyase, EC 4.1.1.3
   Oxaloacetate + H+ => CO2 + Pyruvate  (cytosol)

10. Acetyl adenylate:CoA ligase (AMP-forming), EC 6.2.1.1
   CoA + Acetyl adenylate => AMP + Acetyl-CoA  (cytosol)

11. Acetate:CoA ligase (AMP-forming), EC 6.2.1.1
   PPi + Acetyl adenylate => ATP + Acetate + H+  (cytosol)

12. Acetyl phosphate phosphohydrolase, EC 3.6.1.7
   H2O + Acetylphosphate => Phosphate + Acetate + 2 H+  (cytosol)

13. S-(2-Hydroxyacyl)glutathione hydrolase, EC 3.1.2.6
   H2O + (R)-S-Lactoylglutathione => GSH + H+ + D-Lactate  (cytosol)

14. NTP:pyruvate O2-phosphotransferase, EC 2.7.1.40
   Phosphoenolpyruvate + NDP => Pyruvate + NTP  (cytosol)

15. (R)-S-Lactoylglutathione methylglyoxal-lyase (isomerizing), EC 4.4.1.5
   (R)-S-Lactoylglutathione => GSH + 2-Oxopropanal  (cytosol)

Subsystem: Pyruvate metabolism